AGORA2 Bacillus amyloliquefaciens TA208: Urea cycle
Organism: Bacillus amyloliquefaciens TA208
7 reactions and 8 genes.

1. N-acetylglutamate synthase (ACGS), EC 2.3.1.1
   Acetyl-CoA + L-glutamate -> N-acetyl-L-glutamate(2-) + CoA + H+  (cytosol)
   Genes: BAMTA208_RS19895 or BAMTA208_RS11570

2. Acetylornithine deacetylase, reversible (ACODAr), EC 3.5.1.14, 3.5.1.16
   N(2)-acetyl-L-ornithine + H2O <-> Acetate + Ornithine  (cytosol)
   Genes: BAMTA208_RS07080 or BAMTA208_RS09200

3. ornithine carbamoyltransferase (OCBT), EC 2.1.3.3
   Carbamoyl phosphate + Ornithine <-> L-citrulline + H+ + phosphate  (cytosol)
   Genes: BAMTA208_RS11545

4. N-acetyl-g-glutamyl-phosphate reductase (AGPR), EC 1.2.1.38
   2-acetamido-5-oxopentanoate + NADP+ + phosphate <-> N-acetyl-L-gamma-glutamyl phosphate(3-) + H+ + NADPH  (cytosol)
   Genes: BAMTA208_RS11575

5. Arginase (ARGN), EC 3.5.3.1
   L-arginine + H2O -> Ornithine + Urea  (cytosol)
   Genes: BAMTA208_RS19535

6. L-Glutamate 5-Semialdehyde Dehydratase (Spontaneous) (G5SADs)
   L-Glutamate 5-semialdehyde -> 1-Pyrroline-5-carboxylate + H2O + H+  (cytosol)

7. Spermidine Synthase (SPMS), EC 2.5.1.16
   S-Adenosylmethioninamine + Putrescine -> 5-Methylthioadenosine + H+ + Spermidine  (cytosol)
   Genes: BAMTA208_RS18280